Glycine, serine and threonine metabolism in Prevotella nigrescens
Subsystem of 28133.89 (emmamglass/ProbioticsAndWomensHealth), a genome-scale metabolic model of Prevotella nigrescens. It holds 15 reactions and 18 genes.
The model file names no subsystems; reactions are grouped by the subsystem or pathway that their identifiers have in BiGG, VMH, KEGG or MetaCyc, so a group may be only a fragment of its pathway.
Identifiers like pit:PIN17_A1251 are KEGG genes, often of other species, which seem to stand in for this genome's matching genes.

1. Phosphoglycerate Dehydrogenase, EC 1.1.1.95
   3-Phosphoglycerate + NAD ⇌ 3-Phosphonooxypyruvate + NADH + H+  (cytosol)
   Genes: pit:PIN17_A1251

2. 3Php Transaminase, EC 2.6.1.52
   phosphoserine + 2-Oxoglutarate ⇌ L-Glutamate + 3-Phosphonooxypyruvate  (cytosol)
   Genes: pmz:HMPREF0659_A6813

3. L-Threonine:NAD+ oxidoreductase, EC 1.1.1.103
   L-Threonine + NAD ⇌ NADH + H+ + L-2-Amino-acetoacetate  (cytosol)
   Genes: spib:G8759_17270

4. Acetyl-Coa:Glycine C-Acetyltransferase, EC 2.3.1.29
   Acetyl-CoA + Glycine ⇌ CoA + L-2-Amino-acetoacetate  (cytosol)
   Genes: pit:PIN17_A0742

5. R09800, EC 3.5.4.44
   Ectoine + H2O ⇌ (2S)-2-acetamido-4-aminobutanoate  (cytosol)
   Genes: pci:PCH70_18590 or htq:FRZ44_08400

6. Aspartate Kinase, EC 2.7.2.4
   ATP + L-Aspartate ⇌ ADP + 4-Phospho-L-aspartate  (cytosol)
   Genes: pit:PIN17_A1497

7. Aspartate-Semialdehyde Dehydrogenase, EC 1.2.1.11
   4-Phospho-L-aspartate + NADPH + H+ ⇌ L-Aspartate4-semialdehyde + NADP + Phosphate  (cytosol)
   Genes: pit:PIN17_A2024 or kci:CKCE_0405

8. L-O-Phosphoserine phosphohydrolase, EC 3.1.3.3
   H2O + phosphoserine → Phosphate + L-Serine  (cytosol)
   Genes: pit:PIN17_A1771

9. 5,10-Methylenetetrahydrofolate:glycine hydroxymethyltransferase, EC 2.1.2.1
   L-Serine + Tetrahydrofolate ⇌ H2O + Glycine + 5-10-Methylenetetrahydrofolate  (cytosol)
   Genes: pit:PIN17_0073

10. Glycine-Cleavage Complex (Lipoylprotein), Mitochondrial, EC 1.4.4.2
   Lipoylprotein + Glycine + H+ ⇌ CO2 + S-Aminomethyldihydrolipoylprotein  (cytosol)
   Genes: pit:PIN17_A1429 or pit:PIN17_A1428

11. S-Aminomethyldihydrolipoylprotein:(6S)-Tetrahydrofolate Aminomethyltransferase (Ammonia-Forming), EC 2.1.2.10
   S-Aminomethyldihydrolipoylprotein + Tetrahydrofolate ⇌ NH3 + 5-10-Methylenetetrahydrofolate + Dihydrolipolprotein  (cytosol)
   Genes: pit:PIN17_A1426

12. dihydrolipoylprotein:NAD+ oxidoreductase, EC 1.8.1.4
   NAD + Dihydrolipolprotein ⇌ NADH + H+ + Lipoylprotein  (cytosol)
   Genes: pit:PIN17_A1430

13. L-Serine Ammonia-Lyase, EC 4.2.1.13, 4.3.1.17, 4.3.1.19
   L-Serine → NH3 + Pyruvate  (cytosol)
   Genes: pit:PIN17_0351

14. Cdp-Diacylglycerol:L-Serine 3-Phosphatidyltransferase, EC 2.7.8.8
   L-Serine + CDP-diacylglycerol ⇌ CMP + H+ + ps_BS  (cytosol)
   Genes: pit:PIN17_A1939

15. D-Glycerate Dehydrogenase, EC 1.1.1.26, 1.1.1.29, 1.1.1.81
   Glycerate + NAD ⇌ Hydroxypyruvate + NADH + H+  (cytosol)
   Genes: pit:PIN17_A1380